. (ModelSEED/MicrobiomeNotebooks): genome-scale metabolic model of Alistipes onderdonkii WAL 8169 = DSM 19147
File Alistipes-onderdonkii-DSM-19147-MAF-2 in the GitHub repository ModelSEED/MicrobiomeNotebooks.

The model has 1101 reactions, 1087 metabolites and 656 genes. Metabolites by compartment: cytosol 998, extracellular 89.
The model file names no subsystems; reactions are grouped by the subsystem or pathway that their identifiers have in BiGG, VMH, KEGG or MetaCyc, so a group may be only a fragment of its pathway.

Subsystems (reactions, genes):
- Reactions with no subsystem: 276, 202
- Transport: 98, 87
- Exchange and demand reactions: 92, 0
- Purine metabolism: 58, 35
- Pyrimidine metabolism: 54, 28
- Fatty acid biosynthesis: 37, 16
- Arginine and proline metabolism: 20, 19
- Glycine, serine and threonine metabolism: 18, 23
- Galactose metabolism: 17, 18
- Glycolysis / Gluconeogenesis: 16, 26
- Alanine, aspartate and glutamate metabolism: 16, 24
- Histidine metabolism: 15, 14
- Folate biosynthesis: 14, 11
- Nicotinate and nicotinamide metabolism: 14, 13
- Valine, leucine and isoleucine biosynthesis: 14, 9
- Pantothenate and CoA biosynthesis: 13, 7
- Cysteine and methionine metabolism: 13, 10
- Lysine biosynthesis: 13, 10
- Terpenoid backbone biosynthesis: 12, 7
- Amino sugar and nucleotide sugar metabolism: 12, 10
- Lipopolysaccharide biosynthesis: 12, 15
- Phenylalanine, tyrosine and tryptophan biosynthesis: 12, 12
- Methane metabolism: 11, 5
- Riboflavin metabolism: 10, 6
- One carbon pool by folate: 10, 8
- Porphyrin and chlorophyll metabolism: 10, 3
- Starch and sucrose metabolism: 9, 21
- Fructose and mannose metabolism: 9, 7
- Glycerophospholipid metabolism: 9, 9
- Streptomycin biosynthesis: 8, 14
- Fatty Acid Degradation: 8, 1
- Pyruvate metabolism: 8, 9
- Pentose phosphate pathway: 8, 9
- biotin biosynthesis I: 8, 8
- Propanoate metabolism: 7, 9
- Peptidoglycan biosynthesis: 6, 5
- Pentose and glucuronate interconversions: 6, 5
- Lysine degradation: 6, 3
- methanofuran biosynthesis: 6, 0
- Vitamin B6 metabolism: 5, 5
- Valine, leucine and isoleucine degradation: 5, 5
- Benzoate degradation: 5, 2
- Citrate cycle (TCA cycle): 4, 11
- Biotin metabolism: 4, 2
- Butanoate metabolism: 4, 6
- Glycerolipid metabolism: 4, 4
- archaetidylserine and archaetidylethanolamine biosynthesis: 4, 0
- superpathway of chorismate metabolism: 3, 3
- Ubiquinone and other terpenoid-quinone biosynthesis: 3, 6
- Tryptophan metabolism: 3, 1
- D-Glutamine and D-glutamate metabolism: 3, 3
- Sulfur metabolism: 3, 4
- beta-Alanine metabolism: 3, 3
- Inositol phosphate metabolism: 2, 1
- Phenylalanine metabolism: 2, 6
- Carbon fixation in photosynthetic organisms: 2, 4
- Glyoxylate and dicarboxylate metabolism: 2, 3
- Tyrosine metabolism: 2, 1
- D-Alanine metabolism: 2, 2
- Thiamine metabolism: 2, 3
- long-chain fatty acid activation: 2, 3
- coenzyme M biosynthesis I: 2, 0
- archaetidylinositol biosynthesis: 2, 0
- methylglyoxal degradation VI: 1, 1
- superpathway of (Kdo)2-lipid A biosynthesis: 1, 1
- Taurine and hypotaurine metabolism: 1, 1
- Steroid hormone biosynthesis: 1, 3
- L-lysine biosynthesis I: 1, 1
- glycerol degradation I: 1, 1
- superoxide radicals degradation: 1, 1
- rubber biosynthesis: 1, 1
- glycerol degradation V: 1, 1
- Glutathione metabolism: 1, 3
- superpathway of methylglyoxal degradation: 1, 1
- enterobacterial common antigen biosynthesis: 1, 1
- phenylmercury acetate degradation: 1, 1
- aerobic respiration I (cytochrome c): 1, 3
- Carbon fixation pathways in prokaryotes: 1, 2
- Aminobenzoate degradation: 1, 2
- superpathway of histidine, purine, and pyrimidine biosynthesis: 1, 2
- 9-decynoate biosynthesis: 1, 3
- sedoheptulose bisphosphate bypass: 1, 2
- superpathway of purine nucleotides de novo biosynthesis II: 1, 1
- lactate biosynthesis (archaea): 1, 1
- pyruvate fermentation to acetate and lactate I: 1, 1
- S-methyl-5'-thioadenosine degradation III: 1, 1
- superpathway of branched chain amino acid biosynthesis: 1, 1
- coenzyme B/coenzyme M regeneration III (coenzyme F420-dependent): 1, 3
- ATP biosynthesis: 1, 7
- nitrate reduction I (denitrification): 1, 1
- superpathway of fucose and rhamnose degradation: 1, 1
- prenylated FMNH2 biosynthesis: 1, 1
- methylerythritol phosphate pathway I: 1, 1
- superpathway of menaquinol-8 biosynthesis II: 1, 1
- lipoate biosynthesis and incorporation III (Bacillus): 1, 1
- Entner-Doudoroff pathway III (semi-phosphorylative): 1, 1
- coenzyme M biosynthesis II: 1, 1
- thioredoxin pathway: 1, 1
- glycogen degradation I: 1, 1
- thiazole component of thiamine diphosphate biosynthesis I: 1, 1
- tetrahydromethanopterin biosynthesis: 1, 1
- phosphopantothenate biosynthesis III (archaebacteria): 1, 1
- Nitrogen metabolism: 1, 0
- aminopropanol phosphate biosynthesis II: 1, 0
- L-lysine degradation VII: 1, 0
- TCA cycle IV (2-oxoglutarate decarboxylase): 1, 0

Biomass reaction GramNegativeBiomass: 0.0332 DNA + 0.6256 Protein + 0.2202 mRNA + 0.00548423 CoM + 0.00548423 5-O-({[(2S)-1-{[(1S)-1-carboxylato-4-{[(1S)-1-carboxylato-4-{[(1S)-1,3-dicarboxylatopropyl]amino}-4-oxobutyl]amino}-4-oxobutyl]amino}-1-oxopropan-2-yl]oxy}phosphinato)-1-deoxy-1-(8-hydroxy-2,4-dioxo-2H-pyrimido[4,5-b]quinolin-3-id-10(4H)-yl)-D-ribitol + 0.00548423 Calomide + 0.00548423 HTP + 0.00548423 Tetrahydrofolate + 0.00548423 Acetyl-CoA + 0.00548423 CoA + 0.00548423 NAD + 0.00548423 NADH + 0.00548423 NADP + 0.00548423 NADPH + 0.00548423 Succinyl-CoA + 0.00548423 methanofuran b + 0.00548423 Putrescine + 0.00548423 Spermidine + 0.00548423 ACP + 0.0106068 2,3-bis-O-geranylgeranyl-sn-glycero-1-phosphoethanolamine + 0.0106068 (2S)-2,3-bis{[(3R,7R,11R)-3,7,11,15-tetramethylhexadecyl]oxy}propyl (1S,2R,3S,4S,5R,6R)-2,3,4,6-tetrahydroxy-5-(phosphonatooxy)cyclohexyl phosphate + 0.0106068 2,3-O-diphytanyl-sn-glycero-1-phospho-myo-inositol + 0.0106068 2,3-O-phytanyl-sn-glycero-1-phosphoethanolamine + 0.0106068 (2S,8S,12E,16E,20E)-2-azaniumyl-13,17,21,25-tetramethyl-5-oxido-8-{[(2E,6E,10E)-3,7,11,15-tetramethylhexadeca-2,6,10,14-tetraen-1-yl]oxy}-4,6,10-trioxa-5-phosphahexacosa-12,16,20,24-tetraen-1-oate 5-oxide + 0.0106068 (2S,8S,13R,17R,21R)-2-azaniumyl-13,17,21,25-tetramethyl-5-oxido-8-{[(3R,7R,11R)-3,7,11,15-tetramethylhexadecyl]oxy}-4,6,10-trioxa-5-phosphahexacosan-1-oate 5-oxide + 0.00432681 UDP-glucose + 0.00432681 UDP-galactose + 0.00432681 UDP-N-acetyl-D-galactosamine + 0.00432681 UDPglucuronate + 40 ATP + 40 H2O => 0.00548423 Dimethylbenzimidazole + 0.00548423 Cobinamide + 39.9945 ADP + 0.00548423 apo-ACP + 39.9945 Phosphate + 40 H+ + Biomass